Glycolysis / Gluconeogenesis in Francisella tularensis subsp. tularensis (strain FSC 198)
Subsystem of Path2Models BMID000000141164, a genome-scale metabolic model of Francisella tularensis subsp. tularensis (strain FSC 198). It holds 33 reactions and 22 genes.
The model assigns no subsystems; reactions are grouped by the KEGG pathway of their KEGG reaction, so a group may be only a fragment of its pathway. Arrows are two-way because the pipeline did not curate directions.

- D-fructofuranose 1,6-bisphosphate(4-) ⇌ D-glyceraldehyde 3-phosphate + glycerone phosphate in the intracellular. D-fructose-1,6-bisphosphate D-glyceraldehyde-3-phosphate-lyase (glycerone-phosphate-forming) (EC 4.1.2.13), encoded by FTF1365c.
- H(+) + NADH(2-) + 3-phosphonato-D-glyceroyl phosphate(4-) ⇌ D-glyceraldehyde 3-phosphate + NAD(+) + phosphate in the intracellular. D-glyceraldehyde-3-phosphate:NAD+ oxidoreductase (phosphorylating) (EC 1.2.1.12, 1.2.1.13, 1.2.1.59), encoded by FTF1368c.
- glycerone phosphate ⇌ D-glyceraldehyde 3-phosphate in the intracellular. D-glyceraldehyde-3-phosphate aldose-ketose-isomerase (EC 5.3.1.1), encoded by FTF0080.
- H(+) + 3-phosphonato-D-glyceroyl phosphate(4-) + NADPH ⇌ NADP(+) + D-glyceraldehyde 3-phosphate + phosphate in the intracellular. D-glyceraldehyde-3-phosphate:NADP+ oxidoreductase (phosphorylating) (EC 1.2.1.13, 1.2.1.59), encoded by FTF1368c.
- H2O + NADP(+) + acetaldehyde ⇌ 2 H(+) + acetate + NADPH in the intracellular. Acetaldehyde:NADP+ oxidoreductase (EC 1.2.1.3, 1.2.1.4, 1.2.1.5), encoded by FTF0552.
- H2O + acetaldehyde + NAD(+) ⇌ 2 H(+) + NADH(2-) + acetate in the intracellular. Acetaldehyde:NAD+ oxidoreductase (EC 1.17.1.4, 1.2.1.18, 1.2.1.19, 1.2.1.21, 1.2.1.22, 1.2.1.24, 1.2.1.28, 1.2.1.3, 1.2.1.31, 1.2.1.32, 1.2.1.36, 1.2.1.39, 1.2.1.41, 1.2.1.46, 1.2.1.47, 1.2.1.48, 1.2.1.5, 1.2.1.69, 1.2.1.8, 1.5.1.12), encoded by FTF0552.
- H(+) + NADH(2-) + Enzyme N6-(lipoyl)lysine ⇌ dihydrolipoylprotein + NAD(+) in the intracellular. enzyme N6-(dihydrolipoyl)lysine:NAD+ oxidoreductase (EC 1.8.1.4), encoded by FTF1483c or FTF0076 or FTF0077 or FTF1484c or FTF1485c.
- dihydrolipoylprotein + acetyl-CoA(4-) ⇌ CoA + [Dihydrolipoyllysine-residue acetyltransferase] S-acetyldihydrolipoyllysine in the intracellular. acetyl-CoA:enzyme N6-(dihydrolipoyl)lysine S-acetyltransferase (EC 2.3.1.12), encoded by FTF1484c or FTF1483c or FTF1485c.
- H(+) + [Dihydrolipoyllysine-residue acetyltransferase] S-acetyldihydrolipoyllysine + Thiamine diphosphate ⇌ 2-Hydroxyethyl-ThPP + Enzyme N6-(lipoyl)lysine in the intracellular. R03270 (EC 1.2.4.1), encoded by FTF1485c or FTF1483c or FTF1484c.
- H(+) + H(+) + pyruvate + Thiamine diphosphate ⇌ CO(2) + 2-Hydroxyethyl-ThPP in the intracellular. pyruvate:thiamin diphosphate acetaldehydetransferase (decarboxylating) (EC 1.2.4.1, 2.2.1.6, 4.1.1.1), encoded by FTF1485c or FTF0642 or FTF1483c or FTF1484c.
- CO(2) + ADP + phosphoenolpyruvate ⇌ ATP + oxaloacetate in the intracellular. ATP:oxaloacetate carboxy-lyase (transphosphorylating;phosphoenolpyruvate-forming) (EC 4.1.1.49), encoded by FTF0449.
- H(+) + oxaloacetate + GTP ⇌ CO(2) + GDP(2-) + phosphoenolpyruvate in the intracellular. GTP:oxaloacetate carboxy-lyase (adding GTP;phosphoenolpyruvate-forming) (EC 4.1.1.32), encoded by FTF0449.
- H(+) + CO(2) + reduced ferredoxin + acetyl-CoA(4-) ⇌ CoA + oxidized ferredoxin + pyruvate in the intracellular. pyruvate:ferredoxin 2-oxidoreductase (CoA-acetylating) (EC 1.2.7.-, 1.2.7.1), encoded by FTF1483c or FTF1484c or FTF1485c.
- pyruvate + ATP ⇌ H(+) + ADP + phosphoenolpyruvate in the intracellular. ATP:pyruvate 2-O-phosphotransferase (EC 2.7.1.40), encoded by FTF1366c or FTF0373c.
- H2O + phosphoenolpyruvate ⇌ 2-phospho-D-glycerate in the intracellular. 2-phospho-D-glycerate hydro-lyase (phosphoenolpyruvate-forming) (EC 4.2.1.11), encoded by FTF0709.
- 3-phospho-D-glycerate ⇌ 2-phospho-D-glycerate in the intracellular. 2-Phospho-D-glycerate 2,3-phosphomutase (EC 5.4.2.1, 5.4.2.4), encoded by FTF1329.
- H(+) + CO(2) + phosphoenolpyruvate + IDP ⇌ ITP(3-) + oxaloacetate in the intracellular. ITP:oxaloacetate carboxy-lyase (adding ITP; phosphoenolpyruvate-forming) (EC 4.1.1.32, 4.1.1.49), encoded by FTF0449.
- H(+) + NADH(2-) + pyruvate ⇌ (S)-lactate + NAD(+) in the intracellular. (S)-Lactate:NAD+ oxidoreductase (EC 1.1.1.27), encoded by FTF0303c.
- H2O + D-fructofuranose 1,6-bisphosphate(4-) ⇌ beta-D-fructofuranose 6-phosphate(2-) + phosphate in the intracellular. D-Fructose-1,6-bisphosphate 1-phosphohydrolase (EC 3.1.3.11), encoded by FTF1631c.
- beta-D-fructofuranose 6-phosphate(2-) ⇌ alpha-D-glucose 6-phosphate(2-) in the intracellular. alpha-D-Glucose 6-phosphate ketol-isomerase (EC 5.3.1.9), encoded by FTF1315c.
- alpha-D-glucose 6-phosphate(2-) ⇌ alpha-D-glucose 1-phosphate(2-) in the intracellular. alpha-D-Glucose 1-phosphate 1,6-phosphomutase (EC 5.4.2.10, 5.4.2.2, 5.4.2.5, 5.4.2.6, 5.4.2.8), encoded by FTF0414.
- alpha-D-glucose 6-phosphate(2-) ⇌ beta-D-glucose 6-phosphate(2-) in the intracellular. alpha-D-Glucose 6-phosphate ketol-isomerase (EC 5.1.3.15, 5.3.1.9), encoded by FTF1315c.
- beta-D-fructofuranose 6-phosphate(2-) ⇌ beta-D-glucose 6-phosphate(2-) in the intracellular. D-glucose-6-phosphate aldose-ketose-isomerase (EC 5.3.1.9), encoded by FTF1315c.
- H(+) + beta-D-glucose 6-phosphate(2-) + ADP ⇌ beta-D-glucose + ATP in the intracellular. ATP:beta-D-glucose 6-phosphotransferase (EC 2.7.1.1, 2.7.1.2), encoded by FTF0932 or FTF1295c.
- beta-D-glucose + an oligophosphate ⇌ an oligophosphate + beta-D-glucose 6-phosphate(2-) in the intracellular. Polyphosphate:D-glucose 6-phosphotransferase (EC 2.7.1.63), encoded by FTF0932 or FTF1295c.
- an oligophosphate + alpha-D-glucose ⇌ an oligophosphate + alpha-D-glucose 6-phosphate(2-) in the intracellular. Polyphosphate:D-glucose 6-phosphotransferase (EC 2.7.1.63), encoded by FTF0932 or FTF1295c.
- H(+) + alpha-D-glucose 6-phosphate(2-) + ADP ⇌ ATP + alpha-D-glucose in the intracellular. ATP:alpha-D-glucose 6-phosphotransferase (EC 2.7.1.1, 2.7.1.2), encoded by FTF0932 or FTF1295c.
- H2O + alpha-D-glucose 6-phosphate(2-) ⇌ phosphate + alpha-D-glucose in the intracellular. alpha-D-Glucose 6-phosphate phosphohydrolase (EC 3.1.3.9), encoded by FTF0932 or FTF1295c.
- H(+) + AMP + alpha-D-glucose 6-phosphate(2-) ⇌ ADP + alpha-D-glucose in the intracellular. ADP:D-glucose 6-phosphotransferase (EC 2.7.1.147), encoded by FTF0932 or FTF1295c.
- H(+) + AMP + beta-D-glucose 6-phosphate(2-) ⇌ beta-D-glucose + ADP in the intracellular. ADP:D-glucose 6-phosphotransferase (EC 2.7.1.147), encoded by FTF0932 or FTF1295c.
- H(+) + D-fructofuranose 1,6-bisphosphate(4-) + ADP ⇌ ATP + beta-D-fructofuranose 6-phosphate(2-) in the intracellular. ATP:D-fructose-6-phosphate 1-phosphotransferase (EC 2.7.1.11), encoded by FTF1631c.
- H(+) + AMP + D-fructofuranose 1,6-bisphosphate(4-) ⇌ ADP + beta-D-fructofuranose 6-phosphate(2-) in the intracellular. ADP:D-fructose-6-phosphate 1-phosphotransferase (EC 2.7.1.146), encoded by FTF1631c.
- 3-phosphonato-D-glyceroyl phosphate(4-) + ADP ⇌ 3-phospho-D-glycerate + ATP in the intracellular. ATP:3-phospho-D-glycerate 1-phosphotransferase (EC 2.7.2.3), encoded by FTF1367c.